Pyrimidine metabolism in Bifidobacterium bifidum
Subsystem of 1681.0 (lanl/friendlyNets), a genome-scale metabolic model of Bifidobacterium bifidum. It holds 32 reactions and 26 genes.
The model file names no subsystems; reactions are grouped by the subsystem or pathway that their identifiers have in BiGG, VMH, KEGG or MetaCyc, so a group may be only a fragment of its pathway.

1. ATP:CMP phosphotransferase, EC 2.7.4.14, 2.7.4.25
   ATP + CMP + H+ ⇌ ADP + CDP  (cytosol)
   Genes: WP_053825022.1

2. 2'-Deoxycytidine diphosphate:oxidized-thioredoxin 2'-oxidoreductase, EC 1.17.4.1
   CDP + trdrd → H2O + dCDP + trdox  (cytosol)
   Genes: WP_003814375.1 and WP_100219089.1 and WP_014760646.1

3. ATP:dCMP phosphotransferase, EC 2.7.4.14, 2.7.4.25
   dCMP + ATP + H+ ⇌ dCDP + ADP  (cytosol)
   Genes: WP_053825022.1

4. ATP:dCDP phosphotransferase, EC 2.7.4.6
   ATP + dCDP → ADP + dCTP  (cytosol)

5. dCTP aminohydrolase (dUMP-forming), EC 3.5.4.30
   2 H2O + dCTP → dUMP + PPi + NH3 + H+  (cytosol)
   Genes: WP_003814973.1

6. ATP:dUMP phosphotransferase, EC 2.7.4.4, 2.7.4.9
   ATP + H+ + dUMP ⇌ dUDP + ADP  (cytosol)
   Genes: WP_003814160.1

7. 2'-Deoxyuridine 5'-monophosphate phosphohydrolase, EC 3.1.3.5
   H2O + dUMP → Deoxyuridine + Phosphate  (cytosol)
   Genes: WP_013363351.1 or WP_053825189.1 or WP_053825092.1

8. 5,10-Methylenetetrahydrofolate:dUMP C-methyltransferase, EC 2.1.1.45
   5-10-Methylenetetrahydrofolate + dUMP → dTMP + Dihydrofolate  (cytosol)
   Genes: WP_014760583.1

9. Thymidylate 5'-phosphohydrolase, EC 3.1.3.35, 3.1.3.5
   dTMP + H2O → Thymidine + Phosphate  (cytosol)
   Genes: WP_013363351.1 or WP_053825189.1 or WP_053825092.1

10. ATP:dTMP phosphotransferase, EC 2.7.4.12, 2.7.4.13, 2.7.4.9
   ATP + H+ + dTMP ⇌ ADP + dTDP  (cytosol)
   Genes: WP_003814160.1

11. ATP:dTDP phosphotransferase, EC 2.7.4.6
   ATP + dTDP → ADP + TTP  (cytosol)

12. NADPH:oxidized-thioredoxin oxidoreductase, EC 1.6.4.5, 1.8.1.9
   NADPH + H+ + trdox ⇌ NADP + trdrd  (cytosol)
   Genes: WP_041777755.1

13. 2'-Deoxyuridine 5'-triphosphate:oxydized-thioredoxin 2'-oxidoreductase, EC 1.17.4.2
   trdrd + CTP → dCTP + trdox + H2O  (cytosol)
   Genes: WP_053824885.1

14. 2'-Deoxyuridine 5'-triphosphate:oxydized-thioredoxin 2'-oxidoreductase, EC 1.17.4.2
   UTP + trdrd → dUTP + H2O + trdox  (cytosol)
   Genes: WP_053824885.1

15. dUTP nucleotidohydrolase, EC 3.6.1.19, 3.6.1.23
   H2O + dUTP → PPi + 2 H+ + dUMP  (cytosol)
   Genes: WP_014760443.1

16. 2'-Deoxyuridine 5'-diphosphate:oxidized-thioredoxin 2'-oxidoreductase, EC 1.17.4.1
   UDP + trdrd → H2O + dUDP + trdox  (cytosol)
   Genes: WP_003814375.1 and WP_100219089.1 and WP_014760646.1

17. ATP:CDP phosphotransferase, EC 2.7.4.6
   ATP + CDP → ADP + CTP  (cytosol)

18. 2'-Deoxycytidine 5'-monophosphate phosphohydrolase, EC 3.1.3.-, 3.1.3.5
   H2O + dCMP → Deoxycytidine + Phosphate  (cytosol)
   Genes: WP_013363351.1 or WP_053825189.1 or WP_053825092.1

19. (S)-Dihydroorotate amidohydrolase, EC 3.5.2.3
   H2O + S-Dihydroorotate ⇌ N-Carbamoyl-L-aspartate + H+  (cytosol)
   Genes: WP_053825005.1

20. Cytidine-5'-monophosphate phosphohydrolase, EC 3.1.3.5, 3.1.3.91
   H2O + CMP → Cytidine + Phosphate  (cytosol)
   Genes: WP_013363351.1 or WP_053825189.1 or WP_053825092.1

21. UMP:diphosphate phospho-alpha-D-ribosyltransferase, EC 2.4.2.9
   Uracil + PRPP → PPi + H+ + UMP  (cytosol)
   Genes: WP_003811535.1

22. Uridine 5'-monophosphate phosphohydrolase, EC 3.1.3.5
   H2O + UMP → Uridine + Phosphate  (cytosol)
   Genes: WP_013363351.1 or WP_053825189.1 or WP_053825092.1

23. ATP:UMP phosphotransferase, EC 2.7.4.14, 2.7.4.22, 2.7.4.4
   ATP + H+ + UMP ⇌ ADP + UDP  (cytosol)
   Genes: WP_003813336.1

24. P1,P4-bis(5'-uridyl)-tetraphosphate uridylohydrolase, EC 3.6.1.17
   UppppU + H2O → UTP + H+ + UMP  (cytosol)
   Genes: WP_003812900.1

25. UTP:L-glutamine amido-ligase (ADP-forming), EC 6.3.4.2
   H2O + ATP + L-Glutamine + UTP → ADP + Phosphate + L-Glutamate + CTP + 2 H+  (cytosol)
   Genes: WP_003812880.1

26. UTP:ammonia ligase(ADP-forming), EC 6.3.4.2
   ATP + NH3 + UTP → ADP + Phosphate + CTP + 2 H+  (cytosol)
   Genes: WP_003812880.1

27. hydrogen-carbonate:L-glutamine amido-ligase (ADP-forming, carbamate-phosphorylating), EC 6.3.5.5
   H2O + 2 ATP + L-Glutamine + H2CO3 → 2 ADP + Phosphate + L-Glutamate + 2 H+ + Carbamoylphosphate  (cytosol)
   Genes: WP_003813818.1 and WP_022173659.1

28. Carbamoyl-phosphate:L-aspartate carbamoyltransferase, EC 2.1.3.2
   L-Aspartate + Carbamoylphosphate → Phosphate + H+ + N-Carbamoyl-L-aspartate  (cytosol)
   Genes: WP_003816671.1 or WP_003816669.1

29. (S)-dihydroorotate:NAD+ oxidoreductase, EC 1.3.1.14, 1.3.3.2
   NAD + S-Dihydroorotate ⇌ NADH + H+ + Orotate  (cytosol)
   Genes: WP_003813106.1 or WP_053825007.1

30. Orotidine-5'-phosphate:diphosphate phospho-alpha-D-ribosyl-transferase, EC 2.4.2.10
   PRPP + Orotate → PPi + H+ + Orotidylic acid  (cytosol)
   Genes: WP_003819693.1

31. orotidine-5'-phosphate carboxy-lyase (UMP-forming), EC 4.1.1.23
   Orotidylic acid + H+ → UMP + CO2  (cytosol)
   Genes: WP_053825006.1

32. ATP:UDP phosphotransferase, EC 2.7.4.6
   ATP + UDP → ADP + UTP  (cytosol)